Path2Models BMID000000142718: Inositol phosphate metabolism
Organism: Cylindrospermum stagnale PCC 7417
7 reactions and 5 genes.
The model assigns no subsystems; reactions are grouped by the KEGG pathway of their KEGG reaction, so a group may be only a fragment of its pathway. Arrows are two-way because the pipeline did not curate directions.

1. D-glyceraldehyde-3-phosphate aldose-ketose-isomerase (MNXR5115_i), EC 5.3.1.1
   glycerone phosphate ⇌ D-glyceraldehyde 3-phosphate  (intracellular)
   Genes: Cylst_4505
   KEGG R01015

2. 1D-myo-Inositol 3-phosphate phosphohydrolase (MNXR3546_i), EC 3.1.3.25
   H2O + 1D-myo-inositol 3-phosphate(2-) ⇌ myo-inositol + phosphate  (intracellular)
   Genes: Cylst_0623 or Cylst_1390
   KEGG R01187

3. 1D-myo-Inositol 4-phosphate phosphohydrolase (MNXR3547_i), EC 3.1.3.25
   H2O + 1D-myo-inositol 4-phosphate(2-) ⇌ myo-inositol + phosphate  (intracellular)
   Genes: Cylst_0623 or Cylst_1390
   KEGG R01186

4. 1D-myo-Inositol 1-phosphate phosphohydrolase (MNXR3542_i), EC 3.1.3.25
   H2O + 1D-myo-inositol 1-phosphate(2-) ⇌ myo-inositol + phosphate  (intracellular)
   Genes: Cylst_0623 or Cylst_1390
   KEGG R01185

5. myo-Inositol-hexakisphosphate 3-phosphohydrolase (MNXR6355_i), EC 3.1.3.62, 3.1.3.8
   H2O + 1D-myo-inositol hexakisphosphate ⇌ 1D-myo-inositol 1,2,4,5,6-pentakisphosphate(10-) + phosphate  (intracellular)
   Genes: Cylst_0653
   KEGG R03371

6. 3-Oxopropanoate:NAD+ oxidoreductase (decarboxylating, CoA-acetylating) (MNXR3607_i), EC 1.2.1.-, 1.2.1.18, 1.2.1.27
   CoA + 3-oxopropanoate + NAD(+) ⇌ NADH(2-) + CO(2) + acetyl-CoA(4-)  (intracellular)
   Genes: Cylst_1765
   KEGG R00705

7. 3-Oxopropanoate:NADP+ oxidoreductase (decarboxylating, CoA-acetylating) (MNXR5704_i), EC 1.2.1.-, 1.2.1.18
   CO(2) + acetyl-CoA(4-) + NADPH ⇌ CoA + 3-oxopropanoate + NADP(+)  (intracellular)
   Genes: Cylst_1765
   KEGG R00706

Genes: Cylst_4505, Cylst_1765, Cylst_0623, Cylst_1390, Cylst_0653